# Cardiolipin Biosynthesis CL(16:0/18:0/18:0/18:1(11Z)) (SMP0077313, PW078329)

Organism: Bos taurus
Category: Metabolic
Propagated by homology from PW027993

## Description
Cardiolipin (CL) is an important component of the inner mitochondrial membrane where it constitutes about 20% of the total lipid composition. It is essential for the optimal function of numerous enzymes that are involved in mitochondrial energy metabolism. (Wikipedia) Cardiolipin biosynthesis occurs mainly in the mitochondria, but there also exists an alternative synthesis route for CDP-diacylglycerol that takes place in the endoplasmic reticulum. This second route may supplement this pathway. All membrane-localized enzymes are coloured dark green in the image. First, dihydroxyacetone phosphate (or glycerone phosphate) from glycolysis is used by the cytosolic enzyme glycerol-3-phosphate dehydrogenase [NAD(+)] to synthesize sn-glycerol 3-phosphate. Second, the mitochondrial outer membrane enzyme glycerol-3-phosphate acyltransferase esterifies an acyl-group to the sn-1 position of sn-glycerol 3-phosphate to form 1-acyl-sn-glycerol 3-phosphate (lysophosphatidic acid or LPA). Third, the enzyme 1-acyl-sn-glycerol-3-phosphate acyltransferase converts LPA into phosphatidic acid (PA or 1,2-diacyl-sn-glycerol 3-phosphate) by esterifying an acyl-group to the sn-2 position of the glycerol backbone. PA is then transferred to the inner mitochondrial membrane to continue cardiolipin synthesis. Fourth, magnesium-dependent phosphatidate cytidylyltransferase catalyzes the conversion of PA into CDP-diacylglycerol. Fifth, CDP-diacylglycerol--glycerol-3-phosphate 3-phosphatidyltransferase synthesizes phosphatidylglycerophosphate (PGP). Sixth, phosphatidylglycerophosphatase and protein-tyrosine phosphatase dephosphorylates PGP to form phosphatidylglycerol (PG). Last, cardiolipin synthase catalyzes the synthesis of cardiolipin by transferring a phosphatidyl group from a second CDP-diacylglycerol to PG. It requires a divalent metal cation cofactor.

## Proteins
Glycerol-3-phosphate dehydrogenase [NAD(+)], cytoplasmic (GPD1, Q5EA88); Phosphatidate cytidylyltransferase 2 (CDS2, A0JNC1); Dihydroxyacetone phosphate acyltransferase (GNPAT, A4IF87); CDP-diacylglycerol--glycerol-3-phosphate 3-phosphatidyltransferase, mitochondrial (PGS1, Q2KJ28); CRLS1 protein (CRLS1, A5PJS7); Protein tyrosine phosphatase, mitochondrial 1 (PTPMT1, Q2NKZ7); 1-acyl-sn-glycerol-3-phosphate acyltransferase delta (AGPAT4, Q5E9R2)

## Metabolites
CDP-DG(16:0/18:0); CDP-DG(18:0/18:1(11Z)); CL(16:0/18:0/18:0/18:1(11Z)); Coenzyme A; Cytidine monophosphate; Cytidine triphosphate; Dihydroxyacetone phosphate; Glycerol 3-phosphate; Hydrogen Ion; LPA(16:0/0:0); NAD; NADH; PA(16:0/18:0); PG(16:0/18:0); PGP(16:0/18:0); Palmityl-CoA; Phosphate; Pyrophosphate; Stearoyl-CoA; Water

## Steps
1. NADH + Dihydroxyacetone phosphate + Hydrogen Ion => NAD + Glycerol 3-phosphate; enzyme: Glycerol-3-phosphate dehydrogenase [NAD(+)], cytoplasmic (GPD1)
2. Palmityl-CoA + Glycerol 3-phosphate => Coenzyme A + LPA(16:0/0:0); enzyme: Dihydroxyacetone phosphate acyltransferase (GNPAT)
3. Stearoyl-CoA + LPA(16:0/0:0) => Coenzyme A + PA(16:0/18:0); enzyme: 1-acyl-sn-glycerol-3-phosphate acyltransferase delta (AGPAT4)
4. Transport: PA(16:0/18:0) [Mitochondrial Outer Membrane] => PA(16:0/18:0) [Mitochondrial Inner Membrane]
5. Cytidine triphosphate + PA(16:0/18:0) => CDP-DG(16:0/18:0) + Pyrophosphate; enzyme: Phosphatidate cytidylyltransferase 2 (CDS2); EC 2.7.7.41
6. CDP-DG(16:0/18:0) + Glycerol 3-phosphate => Cytidine monophosphate + PGP(16:0/18:0); enzyme: CDP-diacylglycerol--glycerol-3-phosphate 3-phosphatidyltransferase, mitochondrial (PGS1); EC 2.7.8.5
7. Water + PGP(16:0/18:0) => PG(16:0/18:0) + Phosphate; enzyme: Protein tyrosine phosphatase, mitochondrial 1 (PTPMT1)
8. PG(16:0/18:0) + CDP-DG(18:0/18:1(11Z)) => Cytidine monophosphate + CL(16:0/18:0/18:0/18:1(11Z)); enzyme: CRLS1 protein (CRLS1)

## Linked pathways
Glycolysis via Dihydroxyacetone phosphate

## References
PMID 22409430